AGORA2 Bacillus thuringiensis Bt407: ROS detoxification
Organism: Bacillus thuringiensis Bt407
3 reactions and 15 genes.

reaction | equation | compartment | EC | gene rule | PMID
SPODM: Superoxide Dismutase | 2 H+ + 2 superoxide -> Hydrogen peroxide + O2 | cytosol | 1.15.1.1 | (BTB_RS21720 or BTB_RS27780) or BTB_RS07450 or BTB_RS24935 | -
THIORDXi: hydrogen peroxide reductase (thioredoxin) | Hydrogen peroxide + Reduced thioredoxin -> 2 H2O + Oxidized thioredoxin | cytosol | 1.11.1.7 | BTB_RS25615 or BTB_RS10920 or BTB_RS07045 or BTB_RS22950 or BTB_RS04215 or BTB_RS11535 or BTB_RS02220 | -
r0010: Hydrogen-Peroxide:Hydrogen-Peroxide Oxidoreductase Ec:1.11.1.6 | 2 Hydrogen peroxide -> 2 H2O + O2 | cytosol | 1.11.1.6 | BTB_RS04630 or BTB_RS05960 or BTB_RS24255 or BTB_RS15365 | -

Genes: BTB_RS21720, BTB_RS27780, BTB_RS07450, BTB_RS24935, BTB_RS25615, BTB_RS10920, BTB_RS07045, BTB_RS22950, BTB_RS04215, BTB_RS11535, BTB_RS02220, BTB_RS04630, BTB_RS05960, BTB_RS24255, BTB_RS15365